Glycerophospholipid metabolism in Yersinia enterocolitica subsp. palearctica serotype O:9 / biotype 3 (strain 105.5R(r))
Subsystem of Path2Models BMID000000140565, a genome-scale metabolic model of Yersinia enterocolitica subsp. palearctica serotype O:9 / biotype 3 (strain 105.5R(r)). It holds 29 reactions and 23 genes.
The model assigns no subsystems; reactions are grouped by the KEGG pathway of their KEGG reaction, so a group may be only a fragment of its pathway. Arrows are two-way because the pipeline did not curate directions.

1. CDP-diacylglycerol:L-serine 3-phosphatidyltransferase (MNXR58187_i), EC 2.7.8.8
   H(+) + CMP + 3-sn-phosphatidyl-L-serine <-> a CDP-diacylglycerol + L-serine  (intracellular)
   Genes: YE105_C1004
   KEGG R01800

2. CTP:phosphatidate cytidyltransferase (MNXR5890_i), EC 2.7.7.41
   H(+) + diphosphate(3-) + a CDP-diacylglycerol <-> H(+) + a 1,2-diacylglycerol-3-phosphate + CTP(3-)  (intracellular)
   Genes: YE105_C0976
   KEGG R01799

3. acyl-CoA:1-acyl-sn-glycerol-3-phosphate 2-O-acyltransferase (MNXR7806_i), EC 2.3.1.51
   a 1,2-diacylglycerol-3-phosphate + CoA <-> 1-acyl-sn-glycerol 3-phosphate + acyl-CoA  (intracellular)
   Genes: YE105_C3353
   KEGG R02241

4. acyl-CoA:sn-glycerol-3-phosphate 1-O-acyltransferase (MNXR6027_i), EC 2.3.1.15
   CoA + 1-acyl-sn-glycerol 3-phosphate <-> acyl-CoA + sn-glycerol 3-phosphate(2-)  (intracellular)
   Genes: YE105_C2487 or YE105_C3377 or YE105_C3577
   KEGG R00851

5. sn-Glycero-3-phosphoethanolamine glycerophosphohydrolase (MNXR2803_i), EC 3.1.4.2, 3.1.4.46
   H2O + sn-glycero-3-phosphoethanolamine zwitterion <-> H(+) + ethanolamine + sn-glycerol 3-phosphate(2-)  (intracellular)
   Genes: YE105_C0209 or YE105_C0246
   KEGG R01470

6. L-1-phosphatidylethanolamine:L-serine phosphatidyltransferase (MNXR57369_i), EC 2.7.8.29
   ethanolamine + 3-sn-phosphatidyl-L-serine <-> sn-glycero-3-phosphoethanolamine zwitterion + L-serine  (intracellular)
   Genes: YE105_C0389
   KEGG R07376

7. Phosphatidylethanolamine 2-acylhydrolase (MNXR56216_i), EC 3.1.1.4
   H2O + sn-glycero-3-phosphoethanolamine zwitterion <-> H(+) + fatty acid anion + 1-acyl-sn-glycero-3-phosphoethanolamine  (intracellular)
   Genes: YE105_C0203
   KEGG R02053

8. Phosphatidylcholine 1-acylhydrolase (MNXR56256_i), EC 3.1.1.32
   H(+) + 2-acylglycerophosphocholine + fatty acid anion <-> H(+) + a 1,2-diacyl-sn-glycero-3-phosphocholine + H2O  (intracellular)
   Genes: YE105_C0203
   KEGG R01314, R01316

9. Phosphatidylcholine 2-acylhydrolase (MNXR59236_i), EC 3.1.1.4
   H(+) + fatty acid anion + 1-acylglycerophosphocholine <-> H(+) + a 1,2-diacyl-sn-glycero-3-phosphocholine + H2O  (intracellular)
   Genes: YE105_C0203
   KEGG R01313, R01315

10. Phosphatidylserine 1-acylhydrolase (MNXR59587_i), EC 3.1.1.32
   H2O + 3-sn-phosphatidyl-L-serine <-> 2-acyl-sn-glycero-3-phosphoserine + fatty acid anion  (intracellular)
   Genes: YE105_C0203
   KEGG R04034

11. Phosphatidylethanolamine 1-acylhydrolase (MNXR56235_i), EC 3.1.1.32
   H2O + sn-glycero-3-phosphoethanolamine zwitterion <-> H(+) + fatty acid anion + 2-acyl-sn-glycero-3-phosphoethanolamine  (intracellular)
   Genes: YE105_C0203
   KEGG R02054

12. 1-Acyl-sn-glycero-3-phosphoethanolamine aldehydohydrolase (MNXR56242_i), EC 3.1.1.5
   H2O + 1-acyl-sn-glycero-3-phosphoethanolamine <-> H(+) + sn-glycero-3-phosphoethanolamine zwitterion + fatty acid anion  (intracellular)
   Genes: YE105_C0207
   KEGG R03416

13. L-2-Lysophosphatidylethanolamine aldehydohydrolase (MNXR5602_i), EC 3.1.1.5
   H2O + 2-acyl-sn-glycero-3-phosphoethanolamine <-> sn-glycero-3-phosphoethanolamine zwitterion + fatty acid anion  (intracellular)
   Genes: YE105_C0207
   KEGG R03417

14. R02744 (MNXR56382_i), EC 3.1.1.5
   H2O + 2-acylglycerophosphocholine <-> H(+) + L-alpha-glycerophosphocholine + fatty acid anion  (intracellular)
   Genes: YE105_C0207
   KEGG R02744, R02747

15. 1-Acyl-sn-glycero-3-phosphocholine acylhydrolase (MNXR54747_i), EC 3.1.1.4, 3.1.1.5
   H2O + 1-acylglycerophosphocholine <-> L-alpha-glycerophosphocholine + fatty acid anion  (intracellular)
   Genes: YE105_C0207
   KEGG R02746, R07291

16. sn-Glycero-3-phosphocholine glycerophosphohydrolase (MNXR2802_i), EC 3.1.4.2, 3.1.4.46
   H2O + L-alpha-glycerophosphocholine <-> H(+) + sn-glycerol 3-phosphate(2-) + choline  (intracellular)
   Genes: YE105_C0209 or YE105_C0246
   KEGG R01030

17. sn-Glycerol-3-phosphate:NAD+ 2-oxidoreductase (MNXR2438_i), EC 1.1.1.261, 1.1.1.8, 1.1.1.94
   H(+) + NADH(2-) + glycerone phosphate <-> sn-glycerol 3-phosphate(2-) + NAD(+)  (intracellular)
   Genes: YE105_C0082
   KEGG R00842

18. sn-Glycerol-3-phosphate:NADP+ 2-oxidoreductase (MNXR2439_i), EC 1.1.1.261, 1.1.1.94
   H(+) + NADPH + glycerone phosphate <-> NADP(+) + sn-glycerol 3-phosphate(2-)  (intracellular)
   Genes: YE105_C0082
   KEGG R00844

19. sn-Glycerol-3-phosphate:(acceptor) 2-oxidoreductase (MNXR55514_i), EC 1.1.5.3, 1.1.99.5
   H(+) + sn-glycerol 3-phosphate(2-) + FAD <-> H(+) + FADH2 + glycerone phosphate  (intracellular)
   Genes: YE105_C0211 or YE105_C0212 or YE105_C0213 or YE105_C3727
   KEGG R00848

20. Phosphatidylglycerophosphate phosphohydrolase (MNXR56093_i), EC 3.1.3.27
   H2O + 3-(3-sn-phosphatidyl)-sn-glycerol 1-phosphate <-> sn-glycerol 3-phosphate(2-) + phosphate  (intracellular)
   Genes: YE105_C1107 or YE105_C2241
   KEGG R02029

21. CDP-diacylglycerol:sn-glycerol-3-phosphate 3-phosphatidyltransferase (MNXR1099_i), EC 2.7.8.5
   H(+) + CMP + 3-(3-sn-phosphatidyl)-sn-glycerol 1-phosphate <-> a CDP-diacylglycerol + sn-glycerol 3-phosphate(2-)  (intracellular)
   Genes: YE105_C1773
   KEGG R01801

22. CDP-diacylglycerol phosphatidylhydrolase (MNXR6664_i), EC 3.6.1.26
   H2O + a CDP-diacylglycerol <-> 2 H(+) + a 1,2-diacylglycerol-3-phosphate + CMP  (intracellular)
   Genes: YE105_C3779
   KEGG R01797

23. ATP:1,2-diacylglycerol 3-phosphotransferase (MNXR1417_i), EC 2.7.1.107
   H(+) + a 1,2-diacylglycerol-3-phosphate + ADP <-> ATP + 1,2-diacyl-sn-glycerol  (intracellular)
   Genes: YE105_C3576
   KEGG R02240

24. 1,2-diacyl-sn-glycerol 3-phosphate phosphohydrolase (MNXR4097_i), EC 3.1.3.4, 3.1.3.81
   1,2-diacyl-sn-glycerol + phosphate <-> a 1,2-diacylglycerol-3-phosphate + H2O  (intracellular)
   Genes: YE105_C3576
   KEGG R02239

25. CTP:1,2-diacyl-sn-glycerol 3-phosphotransferase (MNXR61271_i), EC 2.7.1.174
   H(+) + a 1,2-diacylglycerol-3-phosphate + CDP <-> 1,2-diacyl-sn-glycerol + CTP(3-)  (intracellular)
   Genes: YE105_C3576
   KEGG R09944

26. CDP-diacylglycerol:phosphatidylglycerol 3-phosphatidyltransferase (MNXR59314_i), EC 2.7.8.-, 2.7.8.5
   H(+) + CMP + a cardiolipin <-> a CDP-diacylglycerol + sn-glycerol 3-phosphate(2-)  (intracellular)
   Genes: YE105_C2272
   KEGG R02030

27. R07390 (MNXR56282_i), EC 2.7.8.-
   alditol + a cardiolipin <-> 2 sn-glycerol 3-phosphate(2-)  (intracellular)
   Genes: YE105_C2272
   KEGG R07390

28. Phsophatidyl-L-serine carboxy-lyase (MNXR56304_i), EC 4.1.1.65
   H(+) + 3-sn-phosphatidyl-L-serine <-> CO(2) + sn-glycero-3-phosphoethanolamine zwitterion  (intracellular)
   Genes: YE105_C0389
   KEGG R02055

29. 2-Acyl-sn-glycero-3-phosphoethanolamine O-acyltransferase (MNXR59726_i), EC 2.3.1.40
   2-acyl-sn-glycero-3-phosphoethanolamine + acyl-[acyl-carrier protein] <-> sn-glycero-3-phosphoethanolamine zwitterion + holo-[acyl-carrier protein]  (intracellular)
   Genes: YE105_C0933
   KEGG R04864